A KEGG organism pathway
Organism: Campylobacter coli CVM N29710 (Prokaryotes > Bacteria > Campylobacterota > Campylobacter)
The steps and any description are KEGG's general ones. This genome's genes are matched to them by orthology.

Genes:
- G157_05685: phosphate ABC transporter substrate-binding protein [K02040]
- G157_02720: Protease do [K04771; EC 3.4.21.107]
- G157_02125: flagellin subunit protein FlaA [K02406]
- G157_02130: flagellin subunit protein FlaB [K02406]
- G157_05235: Flagellin

Name of this pathway: Two-component system - Campylobacter coli CVM N29710
KEGG pathway ccc02020
Class: Environmental Information Processing > Signal transduction

Two-component signal transduction systems enable bacteria to sense, respond, and adapt to changes in their environment or in their intracellular state. Each two-component system consists of a sensor protein-histidine kinase (HK) and a response regulator (RR). In the prototypical two-component pathway, the sensor HK phosphorylates its own conserved His residue in response to a signal(s) in the environment. Subsequently, the phosphoryl group of HK is transferred onto a specific Asp residue on the RR. The activated RR can then effect changes in cellular physiology, often by regulating gene expression. Two-component pathways thus often enable cells to sense and respond to stimuli by inducing changes in transcription.
